Pathway: RNA polymerase - Klebsiella variicola At-22
KEGG pathway kva03020
Organism: Klebsiella variicola At-22 (Prokaryotes > Bacteria > Enterobacteria > Klebsiella)
Genes are placed on KEGG's reference pathway by orthology. The organism may not use every step.
Class: Genetic Information Processing > Transcription

## Genes
Kvar_4877: DNA-directed RNA polymerase, beta subunit [K03043; EC 2.7.7.6]
Kvar_4876: DNA-directed RNA polymerase, beta' subunit [K03046; EC 2.7.7.6]
Kvar_0408: DNA-directed RNA polymerase, alpha subunit [K03040; EC 2.7.7.6]
Kvar_0104: DNA-directed RNA polymerase, omega subunit [K03060; EC 2.7.7.6]
